AGORA2 Escherichia coli KTE24: Transport, periplasmatic (part 5 of 6)
Organism: Escherichia coli KTE24
1155 reactions.

771. mannitol transport via PEP:Pyr PTS, periplasmatic (MNLptspp)
   D-Mannitol [periplasm] + Phosphoenolpyruvate [cytosol] => D-Mannitol 1-phosphate [cytosol] + Pyruvate [cytosol]

772. 3-(n-Morpholino)Propanesulfonic Acid diffusion extracellular to periplasm (MOPStex)
   3-(n-Morpholino)Propanesulfonic Acid [extracellular space] <=> 3-(n-Morpholino)Propanesulfonic Acid [periplasm]

773. MOPS transport via ABC system, periplasmatic (MOPSabcpp)
   ATP [cytosol] + H2O [cytosol] + 3-(n-Morpholino)Propanesulfonic Acid [periplasm] => ADP [cytosol] + H+ [cytosol] + 3-(n-Morpholino)Propanesulfonic Acid [cytosol] + phosphate [cytosol]

774. Menaquinone 7 secretion, periplasmatic (MQN7tepp)
   Menaquinone 7 [cytosol] => Menaquinone 7 [periplasm]

775. Menaquinone 7 diffusion extracellular to periplasm (MQN7tex)
   Menaquinone 7 [extracellular space] <=> Menaquinone 7 [periplasm]

776. Morphine 3-Glucuronide diffusion extracellular to periplasm (MRPHN_3GLCtex)
   Morphine 3-Glucuronide [extracellular space] <=> Morphine 3-Glucuronide [periplasm]

777. Glucuronate transport in via proton symport Morphine 3-Glucuronide, periplasmatic (MRPHN_3GLCt2pp)
   H+ [periplasm] + Morphine 3-Glucuronide [periplasm] => H+ [cytosol] + Morphine 3-Glucuronide [cytosol]

778. Morphine 6-Glucuronide diffusion extracellular to periplasm (MRPHN_6GLCtex)
   Morphine 6-Glucuronide [extracellular space] <=> Morphine 6-Glucuronide [periplasm]

779. Glucuronate transport in via proton symport Morphine 6-Glucuronide, periplasmatic (MRPHN_6GLCt2pp)
   H+ [periplasm] + Morphine 6-Glucuronide [periplasm] => H+ [cytosol] + Morphine 6-Glucuronide [cytosol]

780. beta-glucuronidase reaction product export Morphine, periplasmatic (MRPHNtepp)
   Morphine [cytosol] => Morphine [periplasm]

781. Morphine diffusion extracellular to periplasm (MRPHNtex)
   Morphine [extracellular space] <=> Morphine [periplasm]

782. methanesulfonate diffusion extracellular to periplasm (MSO3tex)
   methanesulfonate [extracellular space] <=> methanesulfonate [periplasm]

783. methanesulfonate transport via ABC system (periplasm), periplasmatic (MSO3abcpp)
   ATP [cytosol] + H2O [cytosol] + methanesulfonate [periplasm] => ADP [cytosol] + H+ [cytosol] + methanesulfonate [cytosol] + phosphate [cytosol]

784. Transport of Thf, Extracellular , periplasmatic (MTHFTepp)
   5-Methyltetrahydrofolate [cytosol] => 5-Methyltetrahydrofolate [periplasm]

785. Metronidazole Beta-D-Glucuronide diffusion extracellular to periplasm (MTZ_GLCtex)
   Metronidazole Beta-D-Glucuronide [extracellular space] <=> Metronidazole Beta-D-Glucuronide [periplasm]

786. Glucuronate transport in via proton symport Metronidazole Beta-D-Glucuronide, periplasmatic (MTZ_GLCt2pp)
   H+ [periplasm] + Metronidazole Beta-D-Glucuronide [periplasm] => H+ [cytosol] + Metronidazole Beta-D-Glucuronide [cytosol]

787. beta-glucuronidase reaction product export Metronidazole, periplasmatic (MTZtepp)
   Metronidazole [cytosol] => Metronidazole [periplasm]

788. Metronidazole diffusion extracellular to periplasm (MTZtex)
   Metronidazole [extracellular space] <=> Metronidazole [periplasm]

789. Sodium diffusion extracellular to periplasm (NA1tex)
   Sodium [extracellular space] <=> Sodium [periplasm]

790. Nicotinic acid transport by proton symport reversible, periplasmatic (NACt2rpp)
   H+ [cytosol] + Nicotinate [cytosol] <=> H+ [periplasm] + Nicotinate [periplasm]

791. Nicotinate diffusion extracellular to periplasm (NACtex)
   Nicotinate [extracellular space] <=> Nicotinate [periplasm]

792. sodium transport out via proton antiport, periplasmatic (NAt3pp)
   H+ [periplasm] + Sodium [cytosol] => H+ [cytosol] + Sodium [periplasm]

793. Nicotinamide transport by proton symport reversible, periplasmatic (NCAMt2rpp)
   H+ [cytosol] + Nicotinamide [cytosol] <=> H+ [periplasm] + Nicotinamide [periplasm]

794. Nicotinamide diffusion extracellular to periplasm (NCAMtex)
   Nicotinamide [extracellular space] <=> Nicotinamide [periplasm]

795. Nitrosochloramphenicol diffusion extracellular to periplasm (NCHLPHNCLtex)
   Nitrosochloramphenicol [extracellular space] <=> Nitrosochloramphenicol [periplasm]

796. Transport of Ammonium ion, periplasmatic (NH4tbpp)
   Ammonium [periplasm] <=> Ammonium [cytosol]

797. Ammonium diffusion extracellular to periplasm (NH4tex)
   Ammonium [extracellular space] <=> Ammonium [periplasm]

798. NMN diffusion extracellular to periplasm (NMNtex)
   NMN [extracellular space] <=> NMN [periplasm]

799. NMN permease, periplasmatic (NMNPpp)
   NMN [periplasm] => NMN [cytosol]

800. Nitrite diffusion extracellular to periplasm (NO2tex)
   Nitrite [extracellular space] <=> Nitrite [periplasm]

801. nitrite transport in via proton symport, irreversible, periplasmatic (NO2t2pp)
   H+ [periplasm] + Nitrite [periplasm] => H+ [cytosol] + Nitrite [cytosol]

802. nitrate transport in via nitrite antiport, periplasmatic (NO3t7pp)
   Nitrite [cytosol] + Nitrate [periplasm] => Nitrite [periplasm] + Nitrate [cytosol]

803. Nitrate diffusion extracellular to periplasm (NO3tex)
   Nitrate [extracellular space] <=> Nitrate [periplasm]

804. nitrate transport via ABC system, periplasmatic (NO3abcpp), EC 3.6.3.26
   ATP [cytosol] + H2O [cytosol] + Nitrate [periplasm] => ADP [cytosol] + H+ [cytosol] + Nitrate [cytosol] + phosphate [cytosol]

805. nitrate transport in via proton symport, periplasmatic (NO3t2pp)
   H+ [periplasm] + Nitrate [periplasm] => H+ [cytosol] + Nitrate [cytosol]

806. Nisoldipine (M5) Glucuronide diffusion extracellular to periplasm (NSLDP_M5_GLCtex)
   Nisoldipine (M5) Glucuronide [extracellular space] <=> Nisoldipine (M5) Glucuronide [periplasm]

807. Glucuronate transport in via proton symport Nisoldipine (M5) Glucuronide, periplasmatic (NSLDP_M5_GLCt2pp)
   H+ [periplasm] + Nisoldipine (M5) Glucuronide [periplasm] => H+ [cytosol] + Nisoldipine (M5) Glucuronide [cytosol]

808. beta-glucuronidase reaction product export Nisoldipine (M5), periplasmatic (NSLDP_M5tepp)
   Nisoldipine (M5) [cytosol] => Nisoldipine (M5) [periplasm]

809. Nisoldipine (M5) diffusion extracellular to periplasm (NSLDP_M5tex)
   Nisoldipine (M5) [extracellular space] <=> Nisoldipine (M5) [periplasm]

810. Norverapamil Glucuronide diffusion extracellular to periplasm (NVERP_GLCtex)
   Norverapamil Glucuronide [extracellular space] <=> Norverapamil Glucuronide [periplasm]

811. Glucuronate transport in via proton symport Norverapamil Glucuronide, periplasmatic (NVERP_GLCt2pp)
   H+ [periplasm] + Norverapamil Glucuronide [periplasm] => H+ [cytosol] + Norverapamil Glucuronide [cytosol]

812. Norverapamil diffusion extracellular to periplasm (NVERPtex)
   Norverapamil [extracellular space] <=> Norverapamil [periplasm]

813. Nitrazepam, Benzalin, Neozepam diffusion extracellular to periplasm (NZPtex)
   Nitrazepam, Benzalin, Neozepam [extracellular space] <=> Nitrazepam, Benzalin, Neozepam [periplasm]

814. N-Hydroxylated Phenacetin Glucuronide diffusion extracellular to periplasm (N_OH_PHTN_GLCtex)
   N-Hydroxylated Phenacetin Glucuronide [extracellular space] <=> N-Hydroxylated Phenacetin Glucuronide [periplasm]

815. Glucuronate transport in via proton symport N-Hydroxylated Phenacetin Glucuronide, periplasmatic (N_OH_PHTN_GLCt2pp)
   N-Hydroxylated Phenacetin Glucuronide [periplasm] + H+ [periplasm] => N-Hydroxylated Phenacetin Glucuronide [cytosol] + H+ [cytosol]

816. beta-glucuronidase reaction product export N-Hydroxylated Phenacetin, periplasmatic (N_OH_PHTNtepp)
   N-Hydroxylated Phenacetin [cytosol] => N-Hydroxylated Phenacetin [periplasm]

817. N-Hydroxylated Phenacetin diffusion extracellular to periplasm (N_OH_PHTNtex)
   N-Hydroxylated Phenacetin [extracellular space] <=> N-Hydroxylated Phenacetin [periplasm]

818. O2 transport in via diffusion, periplasmatic (O2t5ipp)
   O2 [periplasm] => O2 [cytosol]

819. O2 diffusion extracellular to periplasm (O2tex)
   O2 [extracellular space] <=> O2 [periplasm]

820. octadecanoate (n-C18:0) diffusion extracellular to periplasm (OCDCAtex)
   octadecanoate (n-C18:0) [extracellular space] <=> octadecanoate (n-C18:0) [periplasm]

821. Octadecanoate transport via proton symport, periplasmatic (OCDCAt2pp)
   H+ [periplasm] + octadecanoate (n-C18:0) [periplasm] => H+ [cytosol] + octadecanoate (n-C18:0) [cytosol]

822. O-Desmethylepigalantamine Glucuronide diffusion extracellular to periplasm (ODSM_EGLTMN_GLCtex)
   O-Desmethylepigalantamine Glucuronide [extracellular space] <=> O-Desmethylepigalantamine Glucuronide [periplasm]

823. Glucuronate transport in via proton symport O-Desmethylepigalantamine Glucuronide, periplasmatic (ODSM_EGLTMN_GLCt2pp)
   H+ [periplasm] + O-Desmethylepigalantamine Glucuronide [periplasm] => H+ [cytosol] + O-Desmethylepigalantamine Glucuronide [cytosol]

824. beta-glucuronidase reaction product export O-Desmethylepigalantamine, periplasmatic (ODSM_EGLTMNtepp)
   O-Desmethylepigalantamine [cytosol] => O-Desmethylepigalantamine [periplasm]

825. O-Desmethylepigalantamine diffusion extracellular to periplasm (ODSM_EGLTMNtex)
   O-Desmethylepigalantamine [extracellular space] <=> O-Desmethylepigalantamine [periplasm]

826. O-Desmethylgalantamine Glucuronide diffusion extracellular to periplasm (ODSM_GLTMN_GLCtex)
   O-Desmethylgalantamine Glucuronide [extracellular space] <=> O-Desmethylgalantamine Glucuronide [periplasm]

827. Glucuronate transport in via proton symport O-Desmethylgalantamine Glucuronide, periplasmatic (ODSM_GLTMN_GLCt2pp)
   H+ [periplasm] + O-Desmethylgalantamine Glucuronide [periplasm] => H+ [cytosol] + O-Desmethylgalantamine Glucuronide [cytosol]

828. beta-glucuronidase reaction product export O-Desmethylgalantamine, periplasmatic (ODSM_GLTMNtepp)
   O-Desmethylgalantamine [cytosol] => O-Desmethylgalantamine [periplasm]

829. O-Desmethylgalantamine diffusion extracellular to periplasm (ODSM_GLTMNtex)
   O-Desmethylgalantamine [extracellular space] <=> O-Desmethylgalantamine [periplasm]

830. Etravarine Monohydroxylated Glucuronide (M7) diffusion extracellular to periplasm (OH_ETR_GLCtex)
   Etravarine Monohydroxylated Glucuronide (M7) [extracellular space] <=> Etravarine Monohydroxylated Glucuronide (M7) [periplasm]

831. Glucuronate transport in via proton symport Etravarine Monohydroxylated Glucuronide (M7), periplasmatic (OH_ETR_GLCt2pp)
   H+ [periplasm] + Etravarine Monohydroxylated Glucuronide (M7) [periplasm] => H+ [cytosol] + Etravarine Monohydroxylated Glucuronide (M7) [cytosol]

832. beta-glucuronidase reaction product export Etravarine Monohydroxylated (M1  M2  M3), periplasmatic (OH_ETRtepp)
   Etravarine Monohydroxylated (M1, M2, M3) [cytosol] => Etravarine Monohydroxylated (M1, M2, M3) [periplasm]

833. Etravarine Monohydroxylated (M1, M2, M3) diffusion extracellular to periplasm (OH_ETRtex)
   Etravarine Monohydroxylated (M1, M2, M3) [extracellular space] <=> Etravarine Monohydroxylated (M1, M2, M3) [periplasm]

834. Phenobarbital O-Glucuronide diffusion extracellular to periplasm (OH_PBL_GLCtex)
   Phenobarbital O-Glucuronide [extracellular space] <=> Phenobarbital O-Glucuronide [periplasm]

835. Glucuronate transport in via proton symport Phenobarbital O-Glucuronide, periplasmatic (OH_PBL_GLCt2pp)
   H+ [periplasm] + Phenobarbital O-Glucuronide [periplasm] => H+ [cytosol] + Phenobarbital O-Glucuronide [cytosol]

836. beta-glucuronidase reaction product export P-Hydroxyphenobarbital, periplasmatic (OH_PBLtepp)
   P-Hydroxyphenobarbital [cytosol] => P-Hydroxyphenobarbital [periplasm]

837. P-Hydroxyphenobarbital diffusion extracellular to periplasm (OH_PBLtex)
   P-Hydroxyphenobarbital [extracellular space] <=> P-Hydroxyphenobarbital [periplasm]

838. Oxalate secretion by diffusion, periplasmatic (OXAtepp)
   oxalate(2-) [cytosol] => oxalate(2-) [periplasm]

839. oxalate(2-) diffusion extracellular to periplasm (OXAtex)
   oxalate(2-) [extracellular space] <=> oxalate(2-) [periplasm]

840. phenylacetate diffusion extracellular to periplasm (PACtex)
   phenylacetate [extracellular space] <=> phenylacetate [periplasm]

841. phenylacetate transport in via proton symporter, periplasmatic (PACt2rpp)
   H+ [periplasm] + phenylacetate [periplasm] <=> H+ [cytosol] + phenylacetate [cytosol]

842. Lead diffusion extracellular to periplasm (PBtex)
   Lead [extracellular space] <=> Lead [periplasm]

843. Lead (Pb+2) ABC transporter, periplasmatic (PBtpp)
   ATP [cytosol] + H2O [cytosol] + Lead [cytosol] => ADP [cytosol] + H+ [cytosol] + Lead [periplasm] + phosphate [cytosol]

844. p-Cresol diffusion extracellular to periplasm (PCRESOLtex)
   p-Cresol [extracellular space] <=> p-Cresol [periplasm]

845. p-cresol transport via proton symport, periplasmatic (PCRESOLt2rpp)
   H+ [periplasm] + p-Cresol [periplasm] <=> H+ [cytosol] + p-Cresol [cytosol]

846. Protoheme diffusion extracellular to periplasm (PHEMEtex)
   Protoheme [extracellular space] <=> Protoheme [periplasm]

847. Heme transport via ABC system, periplasmatic (HEMEtipp)
   ATP [cytosol] + H2O [cytosol] + Protoheme [periplasm] => ADP [cytosol] + H+ [cytosol] + Protoheme [cytosol] + phosphate [cytosol]

848. L-phenylalanine diffusion extracellular to periplasm (PHE_Ltex)
   L-phenylalanine [extracellular space] <=> L-phenylalanine [periplasm]

849. L-phenylalanine transport via proton symport, periplasmatic (PHEt2pp)
   H+ [periplasm] + L-phenylalanine [periplasm] => H+ [cytosol] + L-phenylalanine [cytosol]

850. Transport of L-Phenylalanine  via Diffusion, periplasmatic (PHEtecpp)
   L-phenylalanine [periplasm] <=> L-phenylalanine [cytosol]

851. 3-(3-Hydroxyphenyl)Propionate Glucuronide diffusion extracellular to periplasm (PHPPA_GLCtex)
   3-(3-Hydroxyphenyl)Propionate Glucuronide [extracellular space] <=> 3-(3-Hydroxyphenyl)Propionate Glucuronide [periplasm]

852. Glucuronate transport in via proton symport 3-(3-Hydroxyphenyl)Propionate Glucuronide, periplasmatic (PHPPA_GLCt2pp)
   H+ [periplasm] + 3-(3-Hydroxyphenyl)Propionate Glucuronide [periplasm] => H+ [cytosol] + 3-(3-Hydroxyphenyl)Propionate Glucuronide [cytosol]

853. beta-glucuronidase reaction product export 3-(3-hydroxyphenyl)propionate, periplasmatic (PHPPAtepp)
   p-hydroxyphenylpropionic acid [cytosol] => p-hydroxyphenylpropionic acid [periplasm]

854. p-hydroxyphenylpropionic acid diffusion extracellular to periplasm (PHPPAtex)
   p-hydroxyphenylpropionic acid [extracellular space] <=> p-hydroxyphenylpropionic acid [periplasm]

855. Phenacetin Glucuronide diffusion extracellular to periplasm (PHTN_GLCtex)
   Phenacetin Glucuronide [extracellular space] <=> Phenacetin Glucuronide [periplasm]

856. Glucuronate transport in via proton symport Phenacetin Glucuronide, periplasmatic (PHTN_GLCt2pp)
   H+ [periplasm] + Phenacetin Glucuronide [periplasm] => H+ [cytosol] + Phenacetin Glucuronide [cytosol]

857. Pimelate diffusion extracellular to periplasm (PIMEtex)
   Pimelate [extracellular space] <=> Pimelate [periplasm]

858. pimelate transport via diffusion, reversible, periplasmatic (PIMEtrpp)
   Pimelate [periplasm] <=> Pimelate [cytosol]

859. phosphate transport via ABC system, periplasmatic (PIabcpp)
   ATP [cytosol] + H2O [cytosol] + phosphate [periplasm] => ADP [cytosol] + H+ [cytosol] + 2 phosphate [cytosol]

860. PIt6b irreversible, periplasmatic (PIt6bipp)
   H+ [periplasm] + phosphate [periplasm] => H+ [cytosol] + phosphate [cytosol]

861. PIt7ir, periplasmatic (PIt7irpp)
   3 Sodium [periplasm] + phosphate [periplasm] => 3 Sodium [cytosol] + phosphate [cytosol]

862. hydrogenphosphate diffusion extracellular to periplasm (PItex)
   phosphate [extracellular space] <=> phosphate [periplasm]

863. (R)-Pantothenate diffusion extracellular to periplasm (PNTO_Rtex)
   (R)-Pantothenate [extracellular space] <=> (R)-Pantothenate [periplasm]

864. Pantothenate sodium symporter, periplasmatic (PNTOt4pp)
   Sodium [periplasm] + (R)-Pantothenate [periplasm] => Sodium [cytosol] + (R)-Pantothenate [cytosol]

865. Propionate transport via proton symport reversible, periplasmatic (PPAt2rpp)
   H+ [cytosol] + Propionate [cytosol] <=> H+ [periplasm] + Propionate [periplasm]

866. propionate diffusion extracellular to periplasm (PPAtex)
   Propionate [extracellular space] <=> Propionate [periplasm]

867. Diphosphate exporter, periplasmatic (PPItepp)
   Diphosphate [cytosol] => Diphosphate [periplasm]

868. Diphosphate diffusion extracellular to periplasm (PPItex)
   Diphosphate [extracellular space] <=> Diphosphate [periplasm]

869. Phenylpropanoate diffusion extracellular to periplasm (PPPNtex)
   Phenylpropanoate [extracellular space] <=> Phenylpropanoate [periplasm]

870. 3-phenylpropionate transport via proton symport, reversible, periplasmatic (PPPNt2rpp)
   H+ [periplasm] + Phenylpropanoate [periplasm] <=> H+ [cytosol] + Phenylpropanoate [cytosol]

871. Probenecid Acyl Beta-D-Glucuronide diffusion extracellular to periplasm (PROB_GLCtex)
   Probenecid Acyl Beta-D-Glucuronide [extracellular space] <=> Probenecid Acyl Beta-D-Glucuronide [periplasm]

872. Glucuronate transport in via proton symport Probenecid Acyl Beta-D-Glucuronide, periplasmatic (PROB_GLCt2pp)
   H+ [periplasm] + Probenecid Acyl Beta-D-Glucuronide [periplasm] => H+ [cytosol] + Probenecid Acyl Beta-D-Glucuronide [cytosol]

873. beta-glucuronidase reaction product export Probenecid, periplasmatic (PROBtepp)
   Probenecid [cytosol] => Probenecid [periplasm]

874. Probenecid diffusion extracellular to periplasm (PROBtex)
   Probenecid [extracellular space] <=> Probenecid [periplasm]

875. Prontosil Glucuronide diffusion extracellular to periplasm (PRONT_GLCtex)
   Prontosil Glucuronide [extracellular space] <=> Prontosil Glucuronide [periplasm]

876. Glucuronate transport in via proton symport Prontosil Glucuronide, periplasmatic (PRONT_GLCt2pp)
   H+ [periplasm] + Prontosil Glucuronide [periplasm] => H+ [cytosol] + Prontosil Glucuronide [cytosol]

877. beta-glucuronidase reaction product export Prontosil, periplasmatic (PRONTtepp)
   Prontosil [cytosol] => Prontosil [periplasm]

878. Prontosil diffusion extracellular to periplasm (PRONTtex)
   Prontosil [extracellular space] <=> Prontosil [periplasm]

879. Propranolol Glucuronide diffusion extracellular to periplasm (PROPL_GLCtex)
   Propranolol Glucuronide [extracellular space] <=> Propranolol Glucuronide [periplasm]

880. Glucuronate transport in via proton symport Propranolol Glucuronide, periplasmatic (PROPL_GLCt2pp)
   H+ [periplasm] + Propranolol Glucuronide [periplasm] => H+ [cytosol] + Propranolol Glucuronide [cytosol]

881. beta-glucuronidase reaction product export Propranolol, periplasmatic (PROPLtepp)
   Propranolol [cytosol] => Propranolol [periplasm]

882. Propranolol diffusion extracellular to periplasm (PROPLtex)
   Propranolol [extracellular space] <=> Propranolol [periplasm]

883. L-proline diffusion extracellular to periplasm (PRO_Ltex)
   L-proline [extracellular space] <=> L-proline [periplasm]

884. Transport of Proline via Pat4, periplasmatic (PROPAT4tepp)
   L-proline [periplasm] <=> L-proline [cytosol]

885. L-proline transport via ABC system, periplasmatic (PROabcpp)
   ATP [cytosol] + H2O [cytosol] + L-proline [periplasm] => ADP [cytosol] + H+ [cytosol] + phosphate [cytosol] + L-proline [cytosol]

886. L proline transport in via proton symport, periplasmatic (PROt2pp)
   H+ [periplasm] + L-proline [periplasm] => H+ [cytosol] + L-proline [cytosol]

887. Na+/Proline-L Symporter, periplasmatic (PROt4pp)
   Sodium [periplasm] + L-proline [periplasm] => Sodium [cytosol] + L-proline [cytosol]

888. Paroxetine Mii Glucuronide diffusion extracellular to periplasm (PRX_MII_GLCtex)
   Paroxetine Mii Glucuronide [extracellular space] <=> Paroxetine Mii Glucuronide [periplasm]

889. Glucuronate transport in via proton symport Paroxetine Mii Glucuronide, periplasmatic (PRX_MII_GLCt2pp)
   H+ [periplasm] + Paroxetine Mii Glucuronide [periplasm] => H+ [cytosol] + Paroxetine Mii Glucuronide [cytosol]

890. beta-glucuronidase reaction product export Paroxetine Mii, periplasmatic (PRX_MIItepp)
   Paroxetine Mii [cytosol] => Paroxetine Mii [periplasm]

891. Paroxetine Mii diffusion extracellular to periplasm (PRX_MIItex)
   Paroxetine Mii [extracellular space] <=> Paroxetine Mii [periplasm]

892. Paroxetine Mi Glucuronide diffusion extracellular to periplasm (PRX_MI_GLCtex)
   Paroxetine Mi Glucuronide [extracellular space] <=> Paroxetine Mi Glucuronide [periplasm]

893. Glucuronate transport in via proton symport Paroxetine Mi Glucuronide, periplasmatic (PRX_MI_GLCt2pp)
   H+ [periplasm] + Paroxetine Mi Glucuronide [periplasm] => H+ [cytosol] + Paroxetine Mi Glucuronide [cytosol]

894. beta-glucuronidase reaction product export Paroxetine Mi, periplasmatic (PRX_MItepp)
   Paroxetine Mi [cytosol] => Paroxetine Mi [periplasm]

895. Paroxetine Mi diffusion extracellular to periplasm (PRX_MItex)
   Paroxetine Mi [extracellular space] <=> Paroxetine Mi [periplasm]

896. pitavastatin-glucuronide diffusion extracellular to periplasm (PTVSTGLUCtex)
   pitavastatin-glucuronide [extracellular space] <=> pitavastatin-glucuronide [periplasm]

897. Glucuronate transport in via proton symport pitavastatin-glucuronide, periplasmatic (PTVSTGLUCt2pp)
   H+ [periplasm] + pitavastatin-glucuronide [periplasm] => H+ [cytosol] + pitavastatin-glucuronide [cytosol]

898. beta-glucuronidase reaction product export pitavastatin, periplasmatic (PTVSTtepp)
   pitavastatin [cytosol] => pitavastatin [periplasm]

899. pitavastatin diffusion extracellular to periplasm (PTVSTtex)
   pitavastatin [extracellular space] <=> pitavastatin [periplasm]

900. pravastatin glucuronide diffusion extracellular to periplasm (PVSGLUCtex)
   pravastatin glucuronide [extracellular space] <=> pravastatin glucuronide [periplasm]

901. Glucuronate transport in via proton symport pravastatin glucuronide, periplasmatic (PVSGLUCt2pp)
   H+ [periplasm] + pravastatin glucuronide [periplasm] => H+ [cytosol] + pravastatin glucuronide [cytosol]

902. beta-glucuronidase reaction product export pravastatin, periplasmatic (PVStepp)
   pravastatin [cytosol] => pravastatin [periplasm]

903. pravastatin diffusion extracellular to periplasm (PVStex)
   pravastatin [extracellular space] <=> pravastatin [periplasm]

904. Pyridoxamine diffusion extracellular to periplasm (PYDAMtex)
   Pyridoxamine [extracellular space] <=> Pyridoxamine [periplasm]

905. Pyridoxamine transport via ECF transporter, periplasmatic (PYDAMabcpp)
   ATP [cytosol] + H2O [cytosol] + Pyridoxamine [periplasm] => ADP [cytosol] + H+ [cytosol] + phosphate [cytosol] + Pyridoxamine [cytosol]

906. Pyridoxine diffusion extracellular to periplasm (PYDXNtex)
   Pyridoxine [extracellular space] <=> Pyridoxine [periplasm]

907. Pyridoxine transport via ECF transporter, periplasmatic (PYDXNabcpp)
   ATP [cytosol] + H2O [cytosol] + Pyridoxine [periplasm] => ADP [cytosol] + H+ [cytosol] + phosphate [cytosol] + Pyridoxine [cytosol]

908. Pyridoxal diffusion extracellular to periplasm (PYDXtex)
   Pyridoxal [extracellular space] <=> Pyridoxal [periplasm]

909. Pyridoxal transport via ECF transporter, periplasmatic (PYDXabcpp)
   ATP [cytosol] + H2O [cytosol] + Pyridoxal [periplasm] => ADP [cytosol] + H+ [cytosol] + phosphate [cytosol] + Pyridoxal [cytosol]

910. Lactam N-Glucuronide Of R406 diffusion extracellular to periplasm (R406_GLCtex)
   Lactam N-Glucuronide Of R406 [extracellular space] <=> Lactam N-Glucuronide Of R406 [periplasm]

911. Glucuronate transport in via proton symport Lactam N-Glucuronide Of R406, periplasmatic (R406_GLCt2pp)
   H+ [periplasm] + Lactam N-Glucuronide Of R406 [periplasm] => H+ [cytosol] + Lactam N-Glucuronide Of R406 [cytosol]

912. beta-glucuronidase reaction product export R406, periplasmatic (R406tepp)
   R406 [cytosol] => R406 [periplasm]

913. R406 diffusion extracellular to periplasm (R406tex)
   R406 [extracellular space] <=> R406 [periplasm]

914. Glucuronide R529 diffusion extracellular to periplasm (R529_GLCtex)
   Glucuronide R529 [extracellular space] <=> Glucuronide R529 [periplasm]

915. Glucuronate transport in via proton symport Glucuronide R529, periplasmatic (R529_GLCt2pp)
   H+ [periplasm] + Glucuronide R529 [periplasm] => H+ [cytosol] + Glucuronide R529 [cytosol]

916. beta-glucuronidase reaction product export R529, periplasmatic (R529tepp)
   R529 [cytosol] => R529 [periplasm]

917. R529 diffusion extracellular to periplasm (R529tex)
   R529 [extracellular space] <=> R529 [periplasm]

918. R788 (Fostamatinib) diffusion extracellular to periplasm (R788tex)
   R788 (Fostamatinib) [extracellular space] <=> R788 (Fostamatinib) [periplasm]

919. regorafenib-N-?î?Ö-glucuronide diffusion extracellular to periplasm (REGFNB_GLCtex)
   regorafenib-N-ß-glucuronide [extracellular space] <=> regorafenib-N-ß-glucuronide [periplasm]

920. Glucuronate transport in via proton symport regorafenib-glucuronide, periplasmatic (REGFNB_GLCt2pp)
   H+ [periplasm] + regorafenib-N-ß-glucuronide [periplasm] => H+ [cytosol] + regorafenib-N-ß-glucuronide [cytosol]

921. beta-glucuronidase reaction product export regorafenib, periplasmatic (REGFNBtepp)
   Regorafenib [cytosol] => Regorafenib [periplasm]

922. Regorafenib diffusion extracellular to periplasm (REGFNBtex)
   Regorafenib [extracellular space] <=> Regorafenib [periplasm]

923. Repaglinide Acyl-Beta-D-Glucuronide diffusion extracellular to periplasm (REP_GLCtex)
   Repaglinide Acyl-Beta-D-Glucuronide [extracellular space] <=> Repaglinide Acyl-Beta-D-Glucuronide [periplasm]

924. Glucuronate transport in via proton symport Repaglinide Acyl-Beta-D-Glucuronide, periplasmatic (REP_GLCt2pp)
   H+ [periplasm] + Repaglinide Acyl-Beta-D-Glucuronide [periplasm] => H+ [cytosol] + Repaglinide Acyl-Beta-D-Glucuronide [cytosol]

925. beta-glucuronidase reaction product export Repaglinide, periplasmatic (REPtepp)
   Repaglinide [cytosol] => Repaglinide [periplasm]

926. Repaglinide diffusion extracellular to periplasm (REPtex)
   Repaglinide [extracellular space] <=> Repaglinide [periplasm]

927. Riboflavin diffusion extracellular to periplasm (RIBFLVtex)
   Riboflavin [extracellular space] <=> Riboflavin [periplasm]

928. riboflavin transport in via proton symport reversible, periplasmatic (RIBFLVt2rpp)
   H+ [periplasm] + Riboflavin [periplasm] <=> H+ [cytosol] + Riboflavin [cytosol]

929. D-ribose diffusion extracellular to periplasm (RIB_Dtex)
   D-ribose [extracellular space] <=> D-ribose [periplasm]

930. D-ribose transport via ABC system, periplasmatic (RIBabcpp), EC 3.6.3.17
   ATP [cytosol] + H2O [cytosol] + D-ribose [periplasm] => ADP [cytosol] + H+ [cytosol] + phosphate [cytosol] + D-ribose [cytosol]

931. D-ribose transport out via ABC system, periplasmatic (RIBABCtepp)
   ATP [cytosol] + H2O [cytosol] + D-ribose [cytosol] => ADP [cytosol] + H+ [cytosol] + phosphate [cytosol] + D-ribose [periplasm]

932. L-Rhamnose diffusion extracellular to periplasm (RMNtex)
   L-Rhamnose [extracellular space] <=> L-Rhamnose [periplasm]

933. L-rhamnose transport via proton symport, periplasmatic (RMNt2pp)
   H+ [periplasm] + L-Rhamnose [periplasm] <=> H+ [cytosol] + L-Rhamnose [cytosol]

934. SKF 104557 Carbamyl Glucuronide diffusion extracellular to periplasm (RPN_104557_CB_GLCtex)
   SKF 104557 Carbamyl Glucuronide [extracellular space] <=> SKF 104557 Carbamyl Glucuronide [periplasm]

935. Glucuronate transport in via proton symport SKF 104557 Carbamyl Glucuronide, periplasmatic (RPN_104557_CB_GLCt2pp)
   H+ [periplasm] + SKF 104557 Carbamyl Glucuronide [periplasm] => H+ [cytosol] + SKF 104557 Carbamyl Glucuronide [cytosol]

936. beta-glucuronidase reaction product export SKF 104557  (N-Despropyl Ropinirole), periplasmatic (RPN_104557tepp)
   SKF 104557 (N-Despropyl Ropinirole) [cytosol] => SKF 104557 (N-Despropyl Ropinirole) [periplasm]

937. SKF 104557  (N-Despropyl Ropinirole) diffusion extracellular to periplasm (RPN_104557tex)
   SKF 104557 (N-Despropyl Ropinirole) [extracellular space] <=> SKF 104557 (N-Despropyl Ropinirole) [periplasm]

938. SKF 96990 Glucuronide diffusion extracellular to periplasm (RPN_96990_GLCtex)
   SKF 96990 Glucuronide [extracellular space] <=> SKF 96990 Glucuronide [periplasm]

939. Glucuronate transport in via proton symport SKF 96990 Glucuronide, periplasmatic (RPN_96990_GLCt2pp)
   H+ [periplasm] + SKF 96990 Glucuronide [periplasm] => H+ [cytosol] + SKF 96990 Glucuronide [cytosol]

940. beta-glucuronidase reaction product export SKF 96990, periplasmatic (RPN_96990tepp)
   SKF 96990 [cytosol] => SKF 96990 [periplasm]

941. SKF 96990 diffusion extracellular to periplasm (RPN_96990tex)
   SKF 96990 [extracellular space] <=> SKF 96990 [periplasm]

942. SKF 89124 Glucuronide diffusion extracellular to periplasm (RPN_OH_GLCtex)
   SKF 89124 Glucuronide [extracellular space] <=> SKF 89124 Glucuronide [periplasm]

943. Glucuronate transport in via proton symport SKF 89124 Glucuronide, periplasmatic (RPN_OH_GLCt2pp)
   H+ [periplasm] + SKF 89124 Glucuronide [periplasm] => H+ [cytosol] + SKF 89124 Glucuronide [cytosol]

944. beta-glucuronidase reaction product export Hydroxy Ropinirole, periplasmatic (RPN_OHtepp)
   Hydroxy Ropinirole [cytosol] => Hydroxy Ropinirole [periplasm]

945. Hydroxy Ropinirole diffusion extracellular to periplasm (RPN_OHtex)
   Hydroxy Ropinirole [extracellular space] <=> Hydroxy Ropinirole [periplasm]

946. rosuvastatin-glucuronide diffusion extracellular to periplasm (RSVGLUCtex)
   rosuvastatin-glucuronide [extracellular space] <=> rosuvastatin-glucuronide [periplasm]

947. Glucuronate transport in via proton symport rosuvastatin-glucuronide, periplasmatic (RSVGLUCt2pp)
   H+ [periplasm] + rosuvastatin-glucuronide [periplasm] => H+ [cytosol] + rosuvastatin-glucuronide [cytosol]

948. beta-glucuronidase reaction product export rosuvastatin, periplasmatic (RSVtepp)
   rosuvastatin [cytosol] => rosuvastatin [periplasm]

949. rosuvastatin diffusion extracellular to periplasm (RSVtex)
   rosuvastatin [extracellular space] <=> rosuvastatin [periplasm]

950. R-6-Hydroxywarfarin Glucuronate diffusion extracellular to periplasm (R_6OH_WARF_GLCtex)
   R-6-Hydroxywarfarin Glucuronate [extracellular space] <=> R-6-Hydroxywarfarin Glucuronate [periplasm]

951. Glucuronate transport in via proton symport R-6-Hydroxywarfarin Glucuronate, periplasmatic (R_6OH_WARF_GLCt2pp)
   R-6-Hydroxywarfarin Glucuronate [periplasm] + H+ [periplasm] => R-6-Hydroxywarfarin Glucuronate [cytosol] + H+ [cytosol]

952. beta-glucuronidase reaction product export R-6-Hydroxywarfarin, periplasmatic (R_6OH_WARFtepp)
   R-6-Hydroxywarfarin [cytosol] => R-6-Hydroxywarfarin [periplasm]

953. R-6-Hydroxywarfarin diffusion extracellular to periplasm (R_6OH_WARFtex)
   R-6-Hydroxywarfarin [extracellular space] <=> R-6-Hydroxywarfarin [periplasm]

954. R-7-Hydroxy Warfarin Glucuronate diffusion extracellular to periplasm (R_7OH_WARF_GLCtex)
   R-7-Hydroxy Warfarin Glucuronate [extracellular space] <=> R-7-Hydroxy Warfarin Glucuronate [periplasm]

955. Glucuronate transport in via proton symport R-7-Hydroxy Warfarin Glucuronate, periplasmatic (R_7OH_WARF_GLCt2pp)
   R-7-Hydroxy Warfarin Glucuronate [periplasm] + H+ [periplasm] => R-7-Hydroxy Warfarin Glucuronate [cytosol] + H+ [cytosol]

956. beta-glucuronidase reaction product export R-7-Hydroxywarfarin, periplasmatic (R_7OH_WARFtepp)
   R-7-Hydroxywarfarin [cytosol] => R-7-Hydroxywarfarin [periplasm]

957. R-7-Hydroxywarfarin diffusion extracellular to periplasm (R_7OH_WARFtex)
   R-7-Hydroxywarfarin [extracellular space] <=> R-7-Hydroxywarfarin [periplasm]

958. R-8-Hydroxywarfarin Glucuronate diffusion extracellular to periplasm (R_8OH_WARF_GLCtex)
   R-8-Hydroxywarfarin Glucuronate [extracellular space] <=> R-8-Hydroxywarfarin Glucuronate [periplasm]

959. Glucuronate transport in via proton symport R-8-Hydroxywarfarin Glucuronate, periplasmatic (R_8OH_WARF_GLCt2pp)
   R-8-Hydroxywarfarin Glucuronate [periplasm] + H+ [periplasm] => R-8-Hydroxywarfarin Glucuronate [cytosol] + H+ [cytosol]

960. beta-glucuronidase reaction product export R-8-Hydroxywarfarin, periplasmatic (R_8OH_WARFtepp)
   R-8-Hydroxywarfarin [cytosol] => R-8-Hydroxywarfarin [periplasm]

961. R-8-Hydroxywarfarin diffusion extracellular to periplasm (R_8OH_WARFtex)
   R-8-Hydroxywarfarin [extracellular space] <=> R-8-Hydroxywarfarin [periplasm]

962. Salicin diffusion extracellular to periplasm (SALCNtex)
   Salicin [extracellular space] <=> Salicin [periplasm]

963. salicin transport via PEP:Pyr PTS, periplasmatic (SALCptspp)
   Phosphoenolpyruvate [cytosol] + Salicin [periplasm] => Pyruvate [cytosol] + Salicin 6-phosphate [cytosol]

964. D-glucitol diffusion extracellular to periplasm (SBT_Dtex)
   D-glucitol [extracellular space] <=> D-glucitol [periplasm]

965. D sorbitol transport via PEPPyr PTS, periplasmatic (SBTptspp)
   Phosphoenolpyruvate [cytosol] + D-glucitol [periplasm] => Pyruvate [cytosol] + D-Sorbitol 6-phosphate [cytosol]

966. beta-glucuronidase reaction product export Sb-611855 (Intermediate Of M3), periplasmatic (SB_611855tepp)
   Sb-611855 (Intermediate Of M3) [cytosol] => Sb-611855 (Intermediate Of M3) [periplasm]

967. Sb-611855 (Intermediate Of M3) diffusion extracellular to periplasm (SB_611855tex)
   Sb-611855 (Intermediate Of M3) [extracellular space] <=> Sb-611855 (Intermediate Of M3) [periplasm]

968. beta-glucuronidase reaction product export Sb_Y (Intermediate Of M4), periplasmatic (SB_Ytepp)
   Sb_Y (Intermediate Of M4) [cytosol] => Sb_Y (Intermediate Of M4) [periplasm]

969. Sb_Y (Intermediate Of M4) diffusion extracellular to periplasm (SB_Ytex)
   Sb_Y (Intermediate Of M4) [extracellular space] <=> Sb_Y (Intermediate Of M4) [periplasm]

970. SCH 488128 diffusion extracellular to periplasm (SCH_488128tex)
   SCH 488128 [extracellular space] <=> SCH 488128 [periplasm]

971. Glucuronate transport in via proton symport SCH 488128, periplasmatic (SCH_488128t2pp)
   H+ [periplasm] + SCH 488128 [periplasm] => H+ [cytosol] + SCH 488128 [cytosol]

972. SCH 57871 Glucuronide diffusion extracellular to periplasm (SCH_57871_GLCtex)
   SCH 57871 Glucuronide [extracellular space] <=> SCH 57871 Glucuronide [periplasm]